Primary bile acid biosynthesis in Lactobacillus crispatus
Subsystem of Lactobacillus crispatus strain VMC3 (Tjmoutinho/Lactobacillus), a genome-scale metabolic model of Lactobacillus crispatus. It holds 6 reactions and 2 genes.
The model file names no subsystems; reactions are grouped by the subsystem or pathway that their identifiers have in BiGG, VMH, KEGG or MetaCyc, so a group may be only a fragment of its pathway.

1. chenodeoxycholoyltaurine amidohydrolase (rxn02796_c), EC 3.5.1.24, 3.5.1.74
   H2O + Taurochenodeoxycholate <-> Taurine + Chenodiol  (cytosol)
   Genes: 47770_._28_._peg_._1486

2. Taurocholate amidohydrolase (rxn02015_c), EC 3.5.1.24
   H2O + Taurocholate <-> Taurine + Cholate  (cytosol)
   Genes: 47770_._28_._peg_._1486

3. Glycocholate amidohydrolase (rxn04068_c), EC 3.5.1.24
   H2O + Glycocholate <-> Glycine + Cholate  (cytosol)
   Genes: 47770_._28_._peg_._1486

4. Glycochenodeoxycholate amidohydrolase (rxn02795_c), EC 3.5.1.24
   H2O + Glycochenodeoxycholate <-> Glycine + Chenodiol  (cytosol)
   Genes: 47770_._28_._peg_._1486

5. 3alpha,7alpha,12alpha-trihydroxy-5beta-cholanoyl-CoA:propanoyl-CoA C-acyltransferase (rxn02639_c), EC 2.3.1.176
   Propionyl-CoA + Choloyl-CoA <-> CoA + 3alpha,7alpha,12alpha-Trihydroxy-5beta-24-oxocholestanoyl-CoA  (cytosol)
   Genes: 47770_._28_._peg_._929

6. Propanoyl-CoA:acetyl-CoA C-acyltransferase (rxn14138_c), EC 2.3.1.176
   Propionyl-CoA + Chenodeoxycholoyl-CoA <-> CoA + 3alpha,7alpha-Dihydroxy-5beta-24-oxocholestanoyl-CoA  (cytosol)
   Genes: 47770_._28_._peg_._929

Genes: 47770_._28_._peg_._1486, 47770_._28_._peg_._929